2702.165 (emmamglass/Gardnerella_Pangenome): Lysine biosynthesis
Organism: Gardnerella vaginalis
3 reactions and 6 genes.
The model file names no subsystems; reactions are grouped by the subsystem or pathway that their identifiers have in BiGG, VMH, KEGG or MetaCyc, so a group may be only a fragment of its pathway.
The model names genes by KEGG entries, such as pacd:EGX94_09825. These are probably homologs, not this organism's own genes.

reaction | equation | compartment | EC | gene rule | PMID
rxn02011_c: Udp-N-Acetylmuramoyl-L-Alanyl-D-Glutamate:(L)-Meso-2,6-Diaminoheptanedioate Gamma-Ligase (Adp-Forming) | meso-2,6-Diaminopimelate + UDP-N-acetylmuramoyl-L-alanyl-D-glutamate + ATP → UDP-N-acetylmuramoyl-L-alanyl-D-gamma-glutamyl-meso-2-6-diaminopimelate + ADP + Phosphate + H+ | cytosol | 6.3.2.13 | pacd:EGX94_09825 or smur:BWP33_05770 or blo:BL1356 | -
rxn13914_c: UDP-N-acetylmuramoyl-L-alanyl-D-glutamyl-meso-2,6-diaminopimeloyl-D-alanyl-D-alanine synthetase | ATP + Ala-Ala + UDP-N-acetylmuramoyl-L-alanyl-D-gamma-glutamyl-meso-2-6-diaminopimelate ⇌ ADP + Phosphate + H+ + UDP-N-acetylmuramoyl-L-alanyl-D-glutamyl-6-carboxy-L-lysyl-D-alanyl- D-alanine | cytosol | 6.3.2.10, 6.3.2.15 | gvh:HMPREF9231_1087 or slac:SKTS_14590 | -
rxn01973_c: N-Succinyl-LL-2,6-diaminoheptanedioate amidohydrolase | N-Succinyl-L-2,6-diaminopimelate + H2O ⇌ LL-2,6-Diaminopimelate + Succinate | cytosol | 3.5.1.18 | sgo:SGO_0459 | -